bin1_SPAdes_re-assembly_contigs.fa_assembly.RAST.mdl (vicru93/Community-scale-metabolic-modelling-in-AD): Glutathione metabolism
Organism: an organism or community that the file does not name
3 reactions and 4 genes.
The model file names no subsystems; reactions are grouped by the subsystem or pathway that their identifiers have in BiGG, VMH, KEGG or MetaCyc, so a group may be only a fragment of its pathway.

1. Glutathione:hydrogen-peroxide oxidoreductase, EC 1.11.1.9
   H2O2 + 2 GSH => 2 H2O + Oxidized glutathione  (cytosol)
   Genes: bin1_SPAdes_re-assembly_contigs.fa_assembly.RAST.CDS.818
   Rhea 16834, 16836; KEGG R00274; MetaNetX MNXR100446

2. glutathione gamma-glutamylaminopeptidase, EC 3.4.19.13, 2.3.2.2
   H2O + GSH <=> L-Glutamate + Cys-Gly  (cytosol)
   Genes: bin1_SPAdes_re-assembly_contigs.fa_assembly.RAST.CDS.440
   Rhea 28810; KEGG R00494; MetaNetX MNXR100136

3. L-cysteinylglycine dipeptidase, EC 3.4.13.18, 3.4.11.23, 3.4.11.2, 3.4.13.-, 3.4.11.1
   H2O + Cys-Gly <=> Glycine + L-Cysteine  (cytosol)
   Genes: bin1_SPAdes_re-assembly_contigs.fa_assembly.RAST.CDS.286 and bin1_SPAdes_re-assembly_contigs.fa_assembly.RAST.CDS.286_mRNA
   Rhea 28786, 28784; KEGG R00899; MetaNetX MNXR95828